iSSON_1240 (pascalaldo/bigg_models_data): Glutamate metabolism
Organism: an organism or community that the file does not name
6 reactions and 10 genes.
The model file names no subsystems; reactions are grouped by the subsystem or pathway that their identifiers have in BiGG, VMH, KEGG or MetaCyc, so a group may be only a fragment of its pathway.

1. glutaminase, EC 1.4.1.13, 1.4.7.1, 3.5.1.2
   L-Glutamine + H2O → L-Glutamate + Ammonium  (periplasm)
   Genes: SSON_3239

2. glutamine synthetase, EC 6.3.1.2
   ATP + L-Glutamate + Ammonium → ADP + L-Glutamine + H+ + Phosphate  (cytosol)
   Genes: SSON_4042 or SSON_1843

3. glutaminase, EC 1.4.1.13, 1.4.7.1, 3.5.1.2
   L-Glutamine + H2O → L-Glutamate + Ammonium  (cytosol)
   Genes: SSON_1348 or SSON_0474 or SSON_1604

4. Glutamate Decarboxylase, EC 4.1.1.15
   L-Glutamate + H+ → 4-Aminobutanoate + CO2  (cytosol)
   Genes: SSON_1631

5. glutamate dehydrogenase (NADP), EC 1.4.1.13, 1.4.1.3, 1.4.1.4
   L-Glutamate + H2O + Nicotinamide adenine dinucleotide phosphate ⇌ 2-Oxoglutarate + H+ + Nicotinamide adenine dinucleotide phosphate - reduced + Ammonium  (cytosol)
   Genes: SSON_1395

6. glutamate synthase (NADPH), EC 1.4.1.13
   2-Oxoglutarate + L-Glutamine + H+ + Nicotinamide adenine dinucleotide phosphate - reduced → 2 L-Glutamate + Nicotinamide adenine dinucleotide phosphate  (cytosol)
   Genes: SSON_3360 and SSON_3361